Cardiolipin Biosynthesis CL(i-13:0/15:0/20:0/i-20:0) (SMP0232742)

Organism: Homo sapiens
Category: Metabolite Pathway / Metabolic

Summary:
Cardiolipin (CL) is an important component of the inner mitochondrial membrane where it constitutes about 20% of the total lipid composition. It is essential for the optimal function of numerous enzymes that are involved in mitochondrial energy metabolism (Wikipedia). Cardiolipin biosynthesis occurs mainly in the mitochondria, but there also exists an alternative synthesis route for CDP-diacylglycerol that takes place in the endoplasmic reticulum. This second route may supplement this pathway. All membrane-localized enzymes are coloured dark green in the image. First, dihydroxyacetone phosphate (or glycerone phosphate) from glycolysis is used by the cytosolic enzyme glycerol-3-phosphate dehydrogenase [NAD(+)] to synthesize sn-glycerol 3-phosphate. Second, the mitochondrial outer membrane enzyme glycerol-3-phosphate acyltransferase esterifies an acyl-group to the sn-1 position of sn-glycerol 3-phosphate to form 1-acyl-sn-glycerol 3-phosphate (lysophosphatidic acid or LPA). Third, the enzyme 1-acyl-sn-glycerol-3-phosphate acyltransferase converts LPA into phosphatidic acid (PA or 1,2-diacyl-sn-glycerol 3-phosphate) by esterifying an acyl-group to the sn-2 position of the glycerol backbone. PA is then transferred to the inner mitochondrial membrane to continue cardiolipin synthesis. Fourth, magnesium-dependent phosphatidate cytidylyltransferase catalyzes the conversion of PA into CDP-diacylglycerol. Fifth, CDP-diacylglycerol--glycerol-3-phosphate 3-phosphatidyltransferase synthesizes phosphatidylglycerophosphate (PGP). Sixth, phosphatidylglycerophosphatase and protein-tyrosine phosphatase dephosphorylates PGP to form phosphatidylglycerol (PG). Last, cardiolipin synthase catalyzes the synthesis of cardiolipin by transferring a phosphatidyl group from a second CDP-diacylglycerol to PG. It requires a divalent metal cation cofactor.

Reactions among these elements:
1. Dihydroxyacetone phosphate + NADH => Glycerol 3-phosphate + NAD; catalyst: Glycerol-3-phosphate dehydrogenase [NAD(+)], cytoplasmic (GPD1)
2. Isotridecanoyl-CoA + Glycerol 3-phosphate => Coenzyme A + LysoPA(i-13:0/0:0); catalyst: Glycerol-3-phosphate acyltransferase (GPAM)

Proteins:
Glycerol-3-phosphate dehydrogenase [NAD(+)], cytoplasmic (GPD1, P21695); 1-Acyl-sn-glycerol-3-phosphate acyltransferase epsilon (AGPAT5, Q9NUQ2); Phosphatidate cytidylyltransferase 2 (CDS2, O95674); CDP-diacylglycerol--glycerol-3-phosphate 3-phosphatidyltransferase, mitochondrial (PGS1, Q32NB8); Phosphatidylglycerophosphatase and protein-tyrosine phosphatase 1 (PTPMT1, Q8WUK0); Cardiolipin synthase (CRLS1, Q9UJA2); Glycerol-3-phosphate acyltransferase

Genes in the diagram:
GPAM

Metabolites:
Coenzyme A; Cytidine monophosphate; Cytidine triphosphate; Dihydroxyacetone phosphate; Glycerol 3-phosphate; Hydrogen Ion; Isotridecanoyl-CoA; LysoPA(i-13:0/0:0); NAD; NADH; Pentadecanoyl-CoA; PG(16:0/16:0); Phosphate; Pyrophosphate; Water

References:
PMID 16678169, PMID 21173190, PMID 22409430, PMID 16460752, PMID 24549054, PMID 7772607, PMID 14702039, PMID 17974005